Lactobacillus salivarius strain CCuG47826 (Tjmoutinho/Lactobacillus): Pyrimidine metabolism
Organism: Ligilactobacillus salivarius
39 reactions and 34 genes.
The model file names no subsystems; reactions are grouped by the subsystem or pathway that their identifiers have in BiGG, VMH, KEGG or MetaCyc, so a group may be only a fragment of its pathway.

1. ATP:CMP phosphotransferase, EC 2.7.4.14, 2.7.4.25
   ATP + CMP + H+ <-> ADP + CDP  (cytosol)
   Genes: 1624__SBML_DOT<SBML_DOT__peg_._143

2. 2'-Deoxycytidine diphosphate:oxidized-thioredoxin 2'-oxidoreductase, EC 1.17.4.1
   CDP + trdrd -> H2O + dCDP + trdox  (cytosol)
   Genes: 1624__SBML_DOT<SBML_DOT__peg_._487 and 1624__SBML_DOT<SBML_DOT__peg_._488 and 1624__SBML_DOT<SBML_DOT__peg_._489

3. ATP:dCDP phosphotransferase, EC 2.7.4.6
   ATP + dCDP <-> ADP + dCTP  (cytosol)
   Genes: 1624__SBML_DOT<SBML_DOT__peg_._1270

4. ATP:dCMP phosphotransferase, EC 2.7.4.14, 2.7.4.25
   ATP + H+ + dCMP <-> ADP + dCDP  (cytosol)
   Genes: 1624__SBML_DOT<SBML_DOT__peg_._143

5. NADPH:oxidized-thioredoxin oxidoreductase, EC 1.6.4.5, 1.8.1.9
   NADPH + H+ + trdox <-> NADP + trdrd  (cytosol)
   Genes: 1624__SBML_DOT<SBML_DOT__peg_._1648 or 1624__SBML_DOT<SBML_DOT__peg_._573

6. 2'-Deoxyuridine 5'-triphosphate:oxydized-thioredoxin 2'-oxidoreductase, EC 1.17.4.2
   CTP + trdrd -> H2O + dCTP + trdox  (cytosol)
   Genes: 1624__SBML_DOT<SBML_DOT__peg_._693

7. 2'-Deoxyuridine 5'-triphosphate:oxydized-thioredoxin 2'-oxidoreductase, EC 1.17.4.2
   UTP + trdrd -> H2O + dUTP + trdox  (cytosol)
   Genes: 1624__SBML_DOT<SBML_DOT__peg_._693

8. ATP:dUDP phosphotransferase, EC 2.7.4.6
   ATP + dUDP <-> ADP + dUTP  (cytosol)
   Genes: 1624__SBML_DOT<SBML_DOT__peg_._1270

9. dUTP nucleotidohydrolase, EC 3.6.1.19, 3.6.1.23
   H2O + dUTP -> PPi + 2 H+ + dUMP  (cytosol)
   Genes: 1624__SBML_DOT<SBML_DOT__peg_._506

10. ATP:deoxyuridine 5'-phosphotransferase, EC 2.7.1.21
   ATP + Deoxyuridine <-> ADP + H+ + dUMP  (cytosol)
   Genes: 1624__SBML_DOT<SBML_DOT__peg_._1786

11. ATP:dUMP phosphotransferase, EC 2.7.4.4, 2.7.4.9
   ATP + H+ + dUMP <-> ADP + dUDP  (cytosol)
   Genes: 1624__SBML_DOT<SBML_DOT__peg_._1807

12. 5,10-Methylenetetrahydrofolate:dUMP C-methyltransferase, EC 2.1.1.45
   5-10-Methylenetetrahydrofolate + dUMP -> dTMP + Dihydrofolate  (cytosol)
   Genes: 1624__SBML_DOT<SBML_DOT__peg_._1907

13. ATP:thymidine 5'-phosphotransferase, EC 2.7.1.21
   ATP + Thymidine <-> ADP + H+ + dTMP  (cytosol)
   Genes: 1624__SBML_DOT<SBML_DOT__peg_._1786

14. ATP:dTMP phosphotransferase, EC 2.7.4.12, 2.7.4.13, 2.7.4.9
   ATP + H+ + dTMP <-> ADP + dTDP  (cytosol)
   Genes: 1624__SBML_DOT<SBML_DOT__peg_._479

15. ATP:dTDP phosphotransferase, EC 2.7.4.6
   ATP + dTDP <-> ADP + TTP  (cytosol)
   Genes: 1624__SBML_DOT<SBML_DOT__peg_._1270

16. 2'-Deoxyuridine 5'-diphosphate:oxidized-thioredoxin 2'-oxidoreductase, EC 1.17.4.1
   UDP + trdrd -> H2O + dUDP + trdox  (cytosol)
   Genes: 1624__SBML_DOT<SBML_DOT__peg_._487 and 1624__SBML_DOT<SBML_DOT__peg_._488 and 1624__SBML_DOT<SBML_DOT__peg_._489

17. ATP:CDP phosphotransferase, EC 2.7.4.6
   ATP + CDP <-> ADP + CTP  (cytosol)
   Genes: 1624__SBML_DOT<SBML_DOT__peg_._1270

18. UTP:ammonia ligase(ADP-forming), EC 6.3.4.2
   ATP + NH3 + UTP <-> ADP + Phosphate + CTP + 2 H+  (cytosol)
   Genes: 1624__SBML_DOT<SBML_DOT__peg_._1551 or 1624__SBML_DOT<SBML_DOT__peg_._1518

19. dCMP aminohydrolase, EC 3.5.4.12
   H2O + H+ + dCMP -> NH3 + dUMP  (cytosol)
   Genes: 1624__SBML_DOT<SBML_DOT__peg_._1878

20. Orotidine-5'-phosphate:diphosphate phospho-alpha-D-ribosyl-transferase, EC 2.4.2.10
   PRPP + Orotate -> PPi + H+ + Orotidylic acid  (cytosol)
   Genes: 1624__SBML_DOT<SBML_DOT__peg_._68 or 1624__SBML_DOT<SBML_DOT__peg_._1866

21. orotidine-5'-phosphate carboxy-lyase (UMP-forming), EC 4.1.1.23
   H+ + Orotidylic acid -> CO2 + UMP  (cytosol)
   Genes: 1624__SBML_DOT<SBML_DOT__peg_._67

22. GTP:uridine 5'-phosphotransferase, EC 2.7.1.48
   GTP + Uridine <-> GDP + H+ + UMP  (cytosol)
   Genes: 1624__SBML_DOT<SBML_DOT__peg_._51

23. ATP:UMP phosphotransferase, EC 2.7.4.14, 2.7.4.22, 2.7.4.4
   ATP + H+ + UMP <-> ADP + UDP  (cytosol)
   Genes: 1624__SBML_DOT<SBML_DOT__peg_._759 or 1624__SBML_DOT<SBML_DOT__peg_._1807

24. ATP:uridine 5'-phosphotransferase, EC 2.7.1.48
   ATP + Uridine <-> ADP + H+ + UMP  (cytosol)
   Genes: 1624__SBML_DOT<SBML_DOT__peg_._51

25. ITP:uridine 5'-phosphotransferase, EC 2.7.1.48
   ITP + Uridine <-> H+ + IDP + UMP  (cytosol)
   Genes: 1624__SBML_DOT<SBML_DOT__peg_._51

26. ITP:cytidine 5'-phosphotransferase, EC 2.7.1.48
   ITP + Cytidine <-> CMP + H+ + IDP  (cytosol)
   Genes: 1624__SBML_DOT<SBML_DOT__peg_._143

27. (S)-Dihydroorotate amidohydrolase, EC 3.5.2.3
   H2O + S-Dihydroorotate <-> H+ + N-Carbamoyl-L-aspartate  (cytosol)
   Genes: 1624__SBML_DOT<SBML_DOT__peg_._1467

28. GTP:cytidine 5'-phosphotransferase, EC 2.7.1.-, 2.7.1.48
   GTP + Cytidine <-> GDP + CMP + H+  (cytosol)
   Genes: 1624__SBML_DOT<SBML_DOT__peg_._51

29. hydrogen-carbonate:L-glutamine amido-ligase (ADP-forming, carbamate-phosphorylating), EC 6.3.5.5
   H2O + 2 ATP + L-Glutamine + H2CO3 -> 2 ADP + Phosphate + L-Glutamate + 2 H+ + Carbamoylphosphate  (cytosol)
   Genes: (1624__SBML_DOT<SBML_DOT__peg_._1468 or 1624__SBML_DOT<SBML_DOT__peg_._65) and (1624__SBML_DOT<SBML_DOT__peg_._1469 or 1624__SBML_DOT<SBML_DOT__peg_._66)

30. Carbamoyl-phosphate:L-aspartate carbamoyltransferase, EC 2.1.3.2
   L-Aspartate + Carbamoylphosphate -> Phosphate + H+ + N-Carbamoyl-L-aspartate  (cytosol)
   Genes: 1624__SBML_DOT<SBML_DOT__peg_._1466

31. ATP:cytidine 5'-phosphotransferase, EC 2.7.1.-, 2.7.1.213, 2.7.1.48
   ATP + Cytidine <-> ADP + CMP + H+  (cytosol)
   Genes: 1624__SBML_DOT<SBML_DOT__peg_._51

32. Deoxycytidine aminohydrolase, EC 3.5.4.14, 3.5.4.5
   H2O + H+ + Deoxycytidine -> NH3 + Deoxyuridine  (cytosol)
   Genes: 1624__SBML_DOT<SBML_DOT__peg_._1732

33. Cytidine aminohydrolase, EC 3.5.4.5
   H2O + H+ + Cytidine -> NH3 + Uridine  (cytosol)
   Genes: 1624__SBML_DOT<SBML_DOT__peg_._1732

34. Uridine:phosphate alpha-D-ribosyltransferase, EC 2.4.2.2, 2.4.2.3
   Phosphate + Uridine <-> Uracil + Ribose 1-phosphate  (cytosol)
   Genes: 1624__SBML_DOT<SBML_DOT__peg_._1531

35. uracil hydro-lyase (adding D-ribose 5-phosphate;pseudouridine-5'-phosphate-forming), EC 3.2.-.-, 4.2.1.70
   Uracil + ribose-5-phosphate -> H2O + Pseudouridine 5'-phosphate  (cytosol)
   Genes: 1624__SBML_DOT<SBML_DOT__peg_._1459 and 1624__SBML_DOT<SBML_DOT__peg_._183 and 1624__SBML_DOT<SBML_DOT__peg_._62

36. UMP:diphosphate phospho-alpha-D-ribosyltransferase, EC 2.4.2.9
   Uracil + PRPP -> PPi + H+ + UMP  (cytosol)
   Genes: 1624__SBML_DOT<SBML_DOT__peg_._1790 and 1624__SBML_DOT<SBML_DOT__peg_._63

37. ATP:UDP phosphotransferase, EC 2.7.4.6
   ATP + UDP <-> ADP + UTP  (cytosol)
   Genes: 1624__SBML_DOT<SBML_DOT__peg_._1270

38. UTP:L-glutamine amido-ligase (ADP-forming), EC 6.3.4.2
   H2O + ATP + L-Glutamine + UTP -> ADP + Phosphate + L-Glutamate + CTP + 2 H+  (cytosol)
   Genes: 1624__SBML_DOT<SBML_DOT__peg_._1551 or 1624__SBML_DOT<SBML_DOT__peg_._1518

39. UTP:cytidine 5'-phosphotransferase, EC 2.7.1.48
   UTP + Cytidine <-> UDP + CMP + H+  (cytosol)
   Genes: 1624__SBML_DOT<SBML_DOT__peg_._51